A KEGG organism pathway
Organism: Chlamydia pneumoniae CWL029 (Prokaryotes > Bacteria > Chlamydiota > Chlamydia)
The steps and any description are KEGG's general ones. This genome's genes are matched to them by orthology.

## Reaction sequence 1
Step 1: Phosphoenolpyruvate + D-Erythrose 4-phosphate => 2-Dehydro-3-deoxy-D-arabino-heptonate 7-phosphate. Phosphoenolpyruvate + D-Erythrose 4-phosphate + H2O <=> 2-Dehydro-3-deoxy-D-arabino-heptonate 7-phosphate + Orthophosphate (R01826, EC 2.5.1.54). Catalysed by 3-deoxy-7-phosphoheptulonate synthase: aroG (CPn_0484).
Step 2: 2-Dehydro-3-deoxy-D-arabino-heptonate 7-phosphate => 3-Dehydroquinate. 2-Dehydro-3-deoxy-D-arabino-heptonate 7-phosphate <=> 3-Dehydroquinate + Orthophosphate (R03083, EC 4.2.3.4). Catalysed by 3-dehydroquinate synthase: aroB (CPn_1036).
Step 3: 3-Dehydroquinate <=> 3-Dehydroshikimate. 3-Dehydroquinate <=> 3-Dehydroshikimate + H2O (R03084, EC 4.2.1.10). Catalysed by 3-dehydroquinate dehydratase / shikimate dehydrogenase: aroE (CPn_1035).
Step 4: 3-Dehydroshikimate <=> Shikimate. Shikimate + NADP+ <=> 3-Dehydroshikimate + NADPH + H+ (R02413, EC 1.1.1.25). Catalysed by 3-dehydroquinate dehydratase / shikimate dehydrogenase: aroE.
Step 5: Shikimate => Shikimate 3-phosphate. ATP + Shikimate <=> ADP + Shikimate 3-phosphate (R02412, EC 2.7.1.71). Catalysed by shikimate kinase: aroL (CPn_1038).
Step 6: Shikimate 3-phosphate <=> 5-O-(1-Carboxyvinyl)-3-phosphoshikimate. Phosphoenolpyruvate + Shikimate 3-phosphate <=> Orthophosphate + 5-O-(1-Carboxyvinyl)-3-phosphoshikimate (R03460, EC 2.5.1.19). Catalysed by 3-phosphoshikimate 1-carboxyvinyltransferase: aroA (CPn_1039).
Step 7: 5-O-(1-Carboxyvinyl)-3-phosphoshikimate => Chorismate. 5-O-(1-Carboxyvinyl)-3-phosphoshikimate <=> Chorismate + Orthophosphate (R01714, EC 4.2.3.5). Catalysed by chorismate synthase: aroC (CPn_1037).

## Further reactions
* Phenylpyruvate <=> L-Phenylalanine. L-Phenylalanine + 2-Oxoglutarate <=> Phenylpyruvate + L-Glutamate (R00694, EC 2.6.1.1). Catalysed by aspartate aminotransferase: tyrB (CPn_0740).
* 3-(4-Hydroxyphenyl)pyruvate <=> L-Tyrosine. L-Tyrosine + 2-Oxoglutarate <=> 3-(4-Hydroxyphenyl)pyruvate + L-Glutamate (R00734, EC 2.6.1.1). Catalysed by aspartate aminotransferase: tyrB.

Name of this pathway: Phenylalanine, tyrosine and tryptophan biosynthesis - Chlamydia pneumoniae CWL029
KEGG pathway cpn00400
Class: Metabolism > Amino acid metabolism

## Modules complete in this genome
* Shikimate pathway, phosphoenolpyruvate + erythrose-4P => chorismate (M00022)
